Metabolic pathways - Flavobacterium agricola (part 3 of 5)
KEGG pathway fag01100
Organism: Flavobacterium agricola (Prokaryotes > Bacteria > Bacteroidota > Flavobacterium)
Projected from a reference pathway through KEGG orthologs, so not all of it need apply to this organism.
Only part of this genome's gene assignments is listed here.

## Lysine biosynthesis, succinyl-DAP pathway, aspartate => lysine (module M00016, partly present)
6. N-Succinyl-2-L-amino-6-oxoheptanedioate <=> N-Succinyl-LL-2,6-diaminoheptanedioate. N-Succinyl-LL-2,6-diaminoheptanedioate + 2-Oxoglutarate <=> N-Succinyl-2-L-amino-6-oxoheptanedioate + L-Glutamate (R04475, EC 2.6.1.17). Catalysed by acetylornithine/N-succinyldiaminopimelate aminotransferase: K5I29_06805, K5I29_07430.
7. N-Succinyl-LL-2,6-diaminoheptanedioate <=> LL-2,6-Diaminoheptanedioate. Reaction R02734.
8. LL-2,6-Diaminoheptanedioate <=> meso-2,6-Diaminoheptanedioate. Reaction R02735.
9. meso-2,6-Diaminoheptanedioate <=> L-Lysine. meso-2,6-Diaminoheptanedioate <=> L-Lysine + CO2 (R00451, EC 4.1.1.20). Catalysed by diaminopimelate decarboxylase: lysA (K5I29_05690).

## KDO2-lipid A biosynthesis, Raetz pathway, LpxL-LpxM type (module M00060, partly present)
1. UDP-N-acetyl-alpha-D-glucosamine <=> UDP-3-O-(3-hydroxytetradecanoyl)-N-acetylglucosamine. (3R)-3-Hydroxytetradecanoyl-[acyl-carrier protein] + UDP-N-acetyl-alpha-D-glucosamine <=> Acyl-carrier protein + UDP-3-O-(3-hydroxytetradecanoyl)-N-acetylglucosamine (R04567, EC 2.3.1.129). Catalysed by UDP-N-acetylglucosamine acyltransferase: lpxA (K5I29_03655).
2. UDP-3-O-(3-hydroxytetradecanoyl)-N-acetylglucosamine <=> UDP-3-O-(3-hydroxytetradecanoyl)-D-glucosamine. UDP-3-O-(3-hydroxytetradecanoyl)-N-acetylglucosamine + H2O <=> UDP-3-O-(3-hydroxytetradecanoyl)-D-glucosamine + Acetate (R04587, EC 3.5.1.108). Catalysed by UDP-3-O-[3-hydroxymyristoyl] N-acetylglucosamine deacetylase / 3-hydroxyacyl-[acyl-carrier-protein] dehydratase: K5I29_03650.
3. UDP-3-O-(3-hydroxytetradecanoyl)-D-glucosamine <=> UDP-2,3-bis(3-hydroxytetradecanoyl)glucosamine. UDP-3-O-(3-hydroxytetradecanoyl)-D-glucosamine + (3R)-3-Hydroxytetradecanoyl-[acyl-carrier protein] <=> UDP-2,3-bis(3-hydroxytetradecanoyl)glucosamine + Acyl-carrier protein (R04550, EC 2.3.1.191). Catalysed by UDP-3-O-[3-hydroxymyristoyl] glucosamine N-acyltransferase: lpxD (K5I29_03645), K5I29_03665.
4. UDP-2,3-bis(3-hydroxytetradecanoyl)glucosamine <=> Lipid X. UDP-2,3-bis(3-hydroxytetradecanoyl)glucosamine + H2O <=> UMP + Lipid X (R04549, EC 3.6.1.54). Catalysed by UDP-2,3-diacylglucosamine hydrolase: K5I29_12060.
5. UDP-2,3-bis(3-hydroxytetradecanoyl)glucosamine + Lipid X <=> Lipid A disaccharide. UDP-2,3-bis(3-hydroxytetradecanoyl)glucosamine + Lipid X <=> UDP + Lipid A disaccharide (R04606, EC 2.4.1.182). Catalysed by lipid-A-disaccharide synthase: lpxB (K5I29_12980).
6. Lipid A disaccharide <=> 2,3,2'3'-Tetrakis(3-hydroxytetradecanoyl)-D-glucosaminyl-1,6-beta-D-glucosamine 1,4'-bisphosphate. ATP + Lipid A disaccharide <=> ADP + 2,3,2'3'-Tetrakis(3-hydroxytetradecanoyl)-D-glucosaminyl-1,6-beta-D-glucosamine 1,4'-bisphosphate (R04657, EC 2.7.1.130). Catalysed by tetraacyldisaccharide 4'-kinase: lpxK (K5I29_01620).
7. 2,3,2'3'-Tetrakis(3-hydroxytetradecanoyl)-D-glucosaminyl-1,6-beta-D-glucosamine 1,4'-bisphosphate <=> 3-Deoxy-D-manno-octulosonyl-lipid IV(A). Reaction R04658.
8. 3-Deoxy-D-manno-octulosonyl-lipid IV(A) <=> KDO2-lipid IVA. Reaction R05074.
9. KDO2-lipid IVA <=> Lauroyl-KDO2-lipid IV(A). Reaction R05146.
10. Lauroyl-KDO2-lipid IV(A) <=> KDO2-lipid A. Reaction R05075.

## Pimeloyl-ACP biosynthesis, BioC-BioH pathway, malonyl-ACP => pimeloyl-ACP (module M00572, partly present)
1. Malonyl-[acyl-carrier protein] <=> Malonyl-[acp] methyl ester. Reaction R09543.
2. Malonyl-[acp] methyl ester <=> 3-Ketoglutaryl-[acp] methyl ester. Malonyl-[acp] methyl ester + Malonyl-[acyl-carrier protein] <=> 3-Ketoglutaryl-[acp] methyl ester + CO2 + Acyl-carrier protein (R10115, EC 2.3.1.41). Catalysed by 3-oxoacyl-[acyl-carrier-protein] synthase I: K5I29_10925, K5I29_11005.
3. 3-Ketoglutaryl-[acp] methyl ester <=> 3-Hydroxyglutaryl-[acp] methyl ester. 3-Ketoglutaryl-[acp] methyl ester + NADPH + H+ <=> 3-Hydroxyglutaryl-[acp] methyl ester + NADP+ (R10116, EC 1.1.1.100). Catalysed by 3-oxoacyl-[acyl-carrier protein] reductase: fabG.
4. 3-Hydroxyglutaryl-[acp] methyl ester <=> Enoylglutaryl-[acp] methyl ester. 3-Hydroxyglutaryl-[acp] methyl ester <=> Enoylglutaryl-[acp] methyl ester + H2O (R10117, EC 4.2.1.59). Catalysed by 3-hydroxyacyl-[acyl-carrier-protein] dehydratase: K5I29_10875.
5. Enoylglutaryl-[acp] methyl ester <=> Glutaryl-[acp] methyl ester. Reaction R10118.
6. Glutaryl-[acp] methyl ester <=> 3-Ketopimeloyl-[acp] methyl ester. Glutaryl-[acp] methyl ester + Malonyl-[acyl-carrier protein] <=> 3-Ketopimeloyl-[acp] methyl ester + CO2 + Acyl-carrier protein (R10119, EC 2.3.1.41). Catalysed by 3-oxoacyl-[acyl-carrier-protein] synthase I: K5I29_10925, K5I29_11005.
7. 3-Ketopimeloyl-[acp] methyl ester <=> 3-Hydroxypimeloyl-[acp] methyl ester. 3-Ketopimeloyl-[acp] methyl ester + NADPH + H+ <=> 3-Hydroxypimeloyl-[acp] methyl ester + NADP+ (R10120, EC 1.1.1.100). Catalysed by 3-oxoacyl-[acyl-carrier protein] reductase: fabG.
8. 3-Hydroxypimeloyl-[acp] methyl ester <=> Enoylpimeloyl-[acp] methyl ester. 3-Hydroxypimeloyl-[acp] methyl ester <=> Enoylpimeloyl-[acp] methyl ester + H2O (R10121, EC 4.2.1.59). Catalysed by 3-hydroxyacyl-[acyl-carrier-protein] dehydratase: K5I29_10875.
9. Enoylpimeloyl-[acp] methyl ester <=> Pimeloyl-[acyl-carrier protein] methyl ester. Reaction R10122.
10. Pimeloyl-[acyl-carrier protein] methyl ester <=> Pimeloyl-[acyl-carrier protein]. Reaction R09725.

## NAD biosynthesis, tryptophan => quinolinate => NAD (module M00912, partly present)
1. L-Tryptophan <=> L-Formylkynurenine. Reaction R00678.
2. L-Formylkynurenine <=> L-Kynurenine. Reaction R01959.
3. L-Kynurenine <=> 3-Hydroxy-L-kynurenine. L-Kynurenine + Oxygen + NADPH + H+ <=> 3-Hydroxy-L-kynurenine + NADP+ + H2O (R01960, EC 1.14.13.9). Catalysed by kynurenine 3-monooxygenase: K5I29_08800.
4. 3-Hydroxy-L-kynurenine <=> 3-Hydroxyanthranilate. 3-Hydroxy-L-kynurenine + H2O <=> 3-Hydroxyanthranilate + L-Alanine (R02668, EC 3.7.1.3). Catalysed by kynureninase: kynU (K5I29_08665).
5. 3-Hydroxyanthranilate <=> 2-Amino-3-carboxymuconate semialdehyde. 3-Hydroxyanthranilate + Oxygen <=> 2-Amino-3-carboxymuconate semialdehyde (R02665, EC 1.13.11.6). Catalysed by 3-hydroxyanthranilate 3,4-dioxygenase: K5I29_11275.
6. 2-Amino-3-carboxymuconate semialdehyde <=> Quinolinate. Quinolinate + H2O <=> 2-Amino-3-carboxymuconate semialdehyde (R04293). Non-enzymatic.
7. Quinolinate <=> Nicotinate D-ribonucleotide. Nicotinate D-ribonucleotide + Diphosphate + CO2 <=> Quinolinate + 5-Phospho-alpha-D-ribose 1-diphosphate (R03348, EC 2.4.2.19). Catalysed by nicotinate-nucleotide pyrophosphorylase (carboxylating): nadC (K5I29_04535).
8. Nicotinate D-ribonucleotide <=> Deamino-NAD+. ATP + Nicotinate D-ribonucleotide <=> Diphosphate + Deamino-NAD+ (R03005, EC 2.7.7.18). Catalysed by nicotinate-nucleotide adenylyltransferase: K5I29_11375.
9. Deamino-NAD+ <=> NAD+. ATP + Deamino-NAD+ + Ammonia <=> AMP + Diphosphate + NAD+ (R00189, EC 6.3.1.5). Catalysed by NAD+ synthase: nadE (K5I29_08965).

## PreQ1 biosynthesis, GTP => 7-Aminomethyl-7-deazaguanine (module M00988, partly present)
1. GTP <=> Formamidopyrimidine nucleoside triphosphate. Reaction R00428 (folE), as in step 1 of module M00126.
2. Formamidopyrimidine nucleoside triphosphate <=> 2,5-Diaminopyrimidine nucleoside triphosphate. Reaction R05046 (folE), as in step 2 of module M00126.
3. 2,5-Diaminopyrimidine nucleoside triphosphate <=> 2,5-Diamino-6-(5'-triphosphoryl-3',4'-trihydroxy-2'-oxopentyl)-amino-4-oxopyrimidine. Reaction R05048 (folE), as in step 3 of module M00126.
4. 2,5-Diamino-6-(5'-triphosphoryl-3',4'-trihydroxy-2'-oxopentyl)-amino-4-oxopyrimidine <=> 7,8-Dihydroneopterin 3'-triphosphate. Reaction R04639 (folE), as in step 4 of module M00126.
5. 7,8-Dihydroneopterin 3'-triphosphate <=> 6-Carboxy-5,6,7,8-tetrahydropterin. 7,8-Dihydroneopterin 3'-triphosphate + H2O <=> 6-Carboxy-5,6,7,8-tetrahydropterin + Acetaldehyde + Triphosphate (R09959, EC 4.1.2.50). Catalysed by 6-pyruvoyltetrahydropterin/6-carboxytetrahydropterin synthase: K5I29_01255, K5I29_12065.
6. 6-Carboxy-5,6,7,8-tetrahydropterin <=> 7-Carboxy-7-carbaguanine. 6-Carboxy-5,6,7,8-tetrahydropterin <=> 7-Carboxy-7-carbaguanine + Ammonia (R10002, EC 4.3.99.3). Catalysed by 7-carboxy-7-deazaguanine synthase: K5I29_08750.
7. 7-Carboxy-7-carbaguanine <=> 7-Cyano-7-carbaguanine. Reaction R09978.
8. 7-Cyano-7-carbaguanine <=> 7-Aminomethyl-7-carbaguanine. Reaction R07605.

## Shikimate pathway, phosphoenolpyruvate + erythrose-4P => chorismate (module M00022, partly present)
1. Phosphoenolpyruvate + D-Erythrose 4-phosphate <=> 2-Dehydro-3-deoxy-D-arabino-heptonate 7-phosphate. Reaction R01826.
2. 2-Dehydro-3-deoxy-D-arabino-heptonate 7-phosphate <=> 3-Dehydroquinate. 2-Dehydro-3-deoxy-D-arabino-heptonate 7-phosphate <=> 3-Dehydroquinate + Orthophosphate (R03083, EC 4.2.3.4). Catalysed by 3-dehydroquinate synthase: aroB (K5I29_05295).
3. 3-Dehydroquinate <=> 3-Dehydroshikimate. 3-Dehydroquinate <=> 3-Dehydroshikimate + H2O (R03084, EC 4.2.1.10). Catalysed by 3-dehydroquinate dehydratase II: aroQ (K5I29_00830).
4. 3-Dehydroshikimate <=> Shikimate. Reaction R02413.
5. Shikimate <=> Shikimate 3-phosphate. ATP + Shikimate <=> ADP + Shikimate 3-phosphate (R02412, EC 2.7.1.71). Catalysed by shikimate kinase: K5I29_07860.
6. Shikimate 3-phosphate <=> 5-O-(1-Carboxyvinyl)-3-phosphoshikimate. Phosphoenolpyruvate + Shikimate 3-phosphate <=> Orthophosphate + 5-O-(1-Carboxyvinyl)-3-phosphoshikimate (R03460, EC 2.5.1.19). Catalysed by 3-phosphoshikimate 1-carboxyvinyltransferase: K5I29_08680.
7. 5-O-(1-Carboxyvinyl)-3-phosphoshikimate <=> Chorismate. 5-O-(1-Carboxyvinyl)-3-phosphoshikimate <=> Chorismate + Orthophosphate (R01714, EC 4.2.3.5). Catalysed by chorismate synthase: aroC (K5I29_04795).

## C5 isoprenoid biosynthesis, mevalonate pathway (module M00095, partly present)
1. Acetyl-CoA <=> Acetoacetyl-CoA. 2 Acetyl-CoA <=> CoA + Acetoacetyl-CoA (R00238, EC 2.3.1.16, 2.3.1.9). Catalysed by acetyl-CoA C-acetyltransferase: K5I29_03865; acetyl-CoA acyltransferase: K5I29_03750.
2. Acetoacetyl-CoA + Acetyl-CoA <=> (S)-3-Hydroxy-3-methylglutaryl-CoA. (S)-3-Hydroxy-3-methylglutaryl-CoA + CoA <=> Acetyl-CoA + H2O + Acetoacetyl-CoA (R01978, EC 2.3.3.10). Catalysed by hydroxymethylglutaryl-CoA synthase: K5I29_05535.
3. (S)-3-Hydroxy-3-methylglutaryl-CoA <=> (R)-Mevalonate. Reaction R02082.
4. (R)-Mevalonate <=> (R)-5-Phosphomevalonate. ATP + (R)-Mevalonate <=> ADP + (R)-5-Phosphomevalonate (R02245, EC 2.7.1.36). Catalysed by mevalonate kinase: K5I29_12730.
5. (R)-5-Phosphomevalonate <=> (R)-5-Diphosphomevalonate. Reaction R03245.
6. (R)-5-Diphosphomevalonate <=> Isopentenyl diphosphate. ATP + (R)-5-Diphosphomevalonate <=> ADP + Orthophosphate + Isopentenyl diphosphate + CO2 (R01121, EC 4.1.1.33). Catalysed by diphosphomevalonate decarboxylase: mvaD (K5I29_12780).
7. Isopentenyl diphosphate <=> Dimethylallyl diphosphate (R01123, EC 5.3.3.2). Catalysed by isopentenyl-diphosphate Delta-isomerase: idi (K5I29_01250).

## Pyrimidine deoxyribonucleotide biosynthesis, UDP => dTTP (module M00938, partly present)
1. UDP <=> dUDP. Reaction R02018 (K5I29_11405, K5I29_11410), as in step 7 of module M00053.
2. dUDP <=> dUTP. Reaction R02331 (K5I29_07585), as in step 8 of module M00053.
3. dUTP <=> dUMP. dUTP + H2O <=> dUMP + Diphosphate (R02100, EC 3.6.1.23). Catalysed by dUTP diphosphatase: dut (K5I29_10300).
4. dUMP <=> dTMP. dUMP + 5,10-Methylenetetrahydrofolate <=> Dihydrofolate + dTMP (R02101, EC 2.1.1.45). Catalysed by thymidylate synthase: K5I29_13085.
5. dTMP <=> dTDP. Reaction R02094.
6. dTDP <=> dTTP. ATP + dTDP <=> ADP + dTTP (R02093, EC 2.7.4.6). Catalysed by nucleoside-diphosphate kinase: K5I29_07585.

## UDP-MurNAc biosynthesis, Fru-6P => UDP-MurNAc (module M00995, partly present)
1. D-Fructose 6-phosphate <=> D-Glucosamine 6-phosphate. L-Glutamine + D-Fructose 6-phosphate <=> L-Glutamate + D-Glucosamine 6-phosphate (R00768, EC 2.6.1.16). Catalysed by glutamine---fructose-6-phosphate transaminase (isomerizing): glmS (K5I29_11995).
2. D-Glucosamine 6-phosphate <=> alpha-D-Glucosamine 1-phosphate. Reaction R02060.
3. alpha-D-Glucosamine 1-phosphate <=> N-Acetyl-alpha-D-glucosamine 1-phosphate. Reaction R05332.
4. N-Acetyl-alpha-D-glucosamine 1-phosphate <=> UDP-N-acetyl-alpha-D-glucosamine. Reaction R00416.
5. UDP-N-acetyl-alpha-D-glucosamine <=> UDP-N-acetyl-3-(1-carboxyvinyl)-D-glucosamine. Phosphoenolpyruvate + UDP-N-acetyl-alpha-D-glucosamine <=> UDP-N-acetyl-3-(1-carboxyvinyl)-D-glucosamine + Orthophosphate (R00660, EC 2.5.1.7). Catalysed by UDP-N-acetylglucosamine 1-carboxyvinyltransferase: murA (K5I29_07670).
6. UDP-N-acetyl-3-(1-carboxyvinyl)-D-glucosamine <=> UDP-N-acetylmuramate. UDP-N-acetylmuramate + NAD+ <=> UDP-N-acetyl-3-(1-carboxyvinyl)-D-glucosamine + NADH + H+ (R03191, EC 1.3.1.98). Catalysed by UDP-N-acetylmuramate dehydrogenase: murB (K5I29_01655). Alternatively: UDP-N-acetylmuramate + NADP+ <=> UDP-N-acetyl-3-(1-carboxyvinyl)-D-glucosamine + NADPH + H+ (R03192, EC 1.3.1.98). Catalysed by UDP-N-acetylmuramate dehydrogenase: murB.

## Phenylalanine biosynthesis, chorismate => phenylpyruvate => phenylalanine (module M00024, partly present)
1. Chorismate <=> Prephenate (R01715, EC 5.4.99.5). Catalysed by chorismate mutase: K5I29_08705.
2. Prephenate <=> Phenylpyruvate. Prephenate <=> Phenylpyruvate + H2O + CO2 (R01373, EC 4.2.1.51). Catalysed by prephenate dehydratase: K5I29_08715.
3. Phenylpyruvate <=> L-Phenylalanine. L-Phenylalanine + 2-Oxoglutarate <=> Phenylpyruvate + L-Glutamate (R00694, EC 2.6.1.1, 2.6.1.9). Catalysed by aspartate aminotransferase: K5I29_09215; histidinol-phosphate aminotransferase: hisC.

## Tyrosine biosynthesis, chorismate => HPP => tyrosine (module M00025, partly present)
1. Chorismate <=> Prephenate. Reaction R01715 (K5I29_08705), as in step 1 of module M00024.
2. Prephenate <=> 3-(4-Hydroxyphenyl)pyruvate. Prephenate + NAD+ <=> 3-(4-Hydroxyphenyl)pyruvate + CO2 + NADH + H+ (R01728, EC 1.3.1.12). Catalysed by prephenate dehydrogenase: K5I29_06355.
3. 3-(4-Hydroxyphenyl)pyruvate <=> L-Tyrosine. L-Tyrosine + 2-Oxoglutarate <=> 3-(4-Hydroxyphenyl)pyruvate + L-Glutamate (R00734, EC 2.6.1.1, 2.6.1.9). Catalysed by aspartate aminotransferase: K5I29_09215; histidinol-phosphate aminotransferase: hisC.

## Ornithine biosynthesis, glutamate => ornithine (module M00028, partly present)
1. L-Glutamate <=> N-Acetyl-L-glutamate. Reaction R00259.
2. N-Acetyl-L-glutamate <=> N-Acetyl-L-glutamate 5-phosphate. ATP + N-Acetyl-L-glutamate <=> ADP + N-Acetyl-L-glutamate 5-phosphate (R02649, EC 2.7.2.8). Catalysed by acetylglutamate kinase: argB (K5I29_06815).
3. N-Acetyl-L-glutamate 5-phosphate <=> N-Acetyl-L-glutamate 5-semialdehyde. N-Acetyl-L-glutamate 5-semialdehyde + Orthophosphate + NADP+ <=> N-Acetyl-L-glutamate 5-phosphate + NADPH + H+ (R03443, EC 1.2.1.38). Catalysed by N-acetyl-gamma-glutamyl-phosphate reductase: argC (K5I29_06800).
4. N-Acetyl-L-glutamate 5-semialdehyde <=> N-Acetylornithine. N-Acetylornithine + 2-Oxoglutarate <=> N-Acetyl-L-glutamate 5-semialdehyde + L-Glutamate (R02283, EC 2.6.1.11). Catalysed by acetylornithine/N-succinyldiaminopimelate aminotransferase: K5I29_06805, K5I29_07430.
5. N-Acetylornithine <=> L-Ornithine. Reaction R00669 or R02282.

## Polyamine biosynthesis, arginine => agmatine => putrescine => spermidine (module M00133, partly present)
1. L-Arginine <=> Agmatine. L-Arginine <=> Agmatine + CO2 (R00566, EC 4.1.1.19). Catalysed by arginine decarboxylase: K5I29_05290.
2. Agmatine <=> Putrescine. Agmatine + H2O <=> Putrescine + Urea (R01157, EC 3.5.3.11). Catalysed by agmatinase: K5I29_08660.
3. New starting compound: S-Adenosyl-L-methionine <=> S-Adenosylmethioninamine. S-Adenosyl-L-methionine + H+ <=> S-Adenosylmethioninamine + CO2 (R00178, EC 4.1.1.50). Catalysed by S-adenosylmethionine decarboxylase: speD (K5I29_03460).
4. S-Adenosylmethioninamine + Putrescine <=> Spermidine. Reaction R01920.

## Histidine degradation, histidine => N-formiminoglutamate => glutamate (module M00045, partly present)
1. L-Histidine <=> Urocanate. L-Histidine <=> Urocanate + Ammonia (R01168, EC 4.3.1.3). Catalysed by histidine ammonia-lyase: hutH (K5I29_04985), K5I29_11015.
2. Urocanate <=> 4-Imidazolone-5-propanoate. 4-Imidazolone-5-propanoate <=> Urocanate + H2O (R02914, EC 4.2.1.49). Catalysed by urocanate hydratase: K5I29_08430.
3. 4-Imidazolone-5-propanoate <=> N-Formimino-L-glutamate. Reaction R02288.
4. N-Formimino-L-glutamate <=> N-Formyl-L-glutamate. Reaction R02286.
5. N-Formyl-L-glutamate <=> L-Glutamate. Reaction R00525.
  Alternative to steps 4-5: N-Formimino-L-glutamate <=> L-Glutamate. N-Formimino-L-glutamate + H2O <=> L-Glutamate + Formamide (R02285, EC 3.5.3.8). Catalysed by formiminoglutamase: K5I29_04360.

## Propanoyl-CoA metabolism, propanoyl-CoA => succinyl-CoA (module M00741, partly present)
1. Propanoyl-CoA <=> (S)-Methylmalonyl-CoA. ATP + Propanoyl-CoA + HCO3- <=> ADP + Orthophosphate + (S)-Methylmalonyl-CoA (R01859, EC 6.4.1.3). Catalysed by propionyl-CoA carboxylase beta subunit: K5I29_07750.
2. (S)-Methylmalonyl-CoA <=> (R)-Methylmalonyl-CoA. (R)-Methylmalonyl-CoA <=> (S)-Methylmalonyl-CoA (R02765, EC 5.1.99.1). Catalysed by methylmalonyl-CoA/ethylmalonyl-CoA epimerase: mce (K5I29_09985).
3. (R)-Methylmalonyl-CoA <=> Succinyl-CoA (R00833, EC 5.4.99.2). Catalysed by methylmalonyl-CoA mutase: K5I29_06950, scpA (K5I29_06955).

## Ornithine-ammonia cycle (module M00978, partly present)
1. Ammonia <=> L-Glutamine. ATP + L-Glutamate + Ammonia <=> ADP + Orthophosphate + L-Glutamine (R00253, EC 6.3.1.2). Catalysed by glutamine synthetase: K5I29_00700.
2. L-Glutamine <=> Carbamoyl phosphate. 2 ATP + L-Glutamine + HCO3- + H2O <=> 2 ADP + Orthophosphate + L-Glutamate + Carbamoyl phosphate (R00575, EC 6.3.5.5). Catalysed by carbamoyl-phosphate synthase large subunit: carB (K5I29_01245); carbamoyl-phosphate synthase small subunit: carA (K5I29_00205).
3. Carbamoyl phosphate <=> L-Citrulline. Reaction R01398.
4. L-Citrulline <=> N-(L-Arginino)succinate. ATP + L-Citrulline + L-Aspartate <=> AMP + Diphosphate + N-(L-Arginino)succinate (R01954, EC 6.3.4.5). Catalysed by argininosuccinate synthase: argG (K5I29_06795).
5. N-(L-Arginino)succinate <=> L-Arginine. Reaction R01086.
6. L-Arginine <=> CO2 + Ammonia. Reaction R13308.

## Serine biosynthesis, glycerate-3P => serine (module M00020, partly present)
1. 3-Phospho-D-glycerate <=> 3-Phosphonooxypyruvate. 3-Phospho-D-glycerate + NAD+ <=> 3-Phosphonooxypyruvate + NADH + H+ (R01513, EC 1.1.1.95). Catalysed by D-3-phosphoglycerate dehydrogenase / 2-oxoglutarate reductase: K5I29_04945, K5I29_08080, K5I29_11930.
2. 3-Phosphonooxypyruvate <=> O-Phospho-L-serine. O-Phospho-L-serine + 2-Oxoglutarate <=> 3-Phosphonooxypyruvate + L-Glutamate (R04173, EC 2.6.1.52). Catalysed by phosphoserine aminotransferase: serC (K5I29_04940).
3. O-Phospho-L-serine <=> L-Serine. Reaction R00582.

## Guanine ribonucleotide degradation, GMP => Urate (module M00959, partly present)
1. GMP <=> Guanosine. GMP + H2O <=> Guanosine + Orthophosphate (R01227, EC 3.1.3.5). Catalysed by 5'-nucleotidase: K5I29_04480; 5'/3'-nucleotidase: surE (K5I29_12985).
2. Guanosine <=> Guanine. Guanosine + Orthophosphate <=> Guanine + alpha-D-Ribose 1-phosphate (R02147, EC 2.4.2.1). Catalysed by purine-nucleoside phosphorylase: K5I29_12235.
3. Guanine <=> Xanthine. Reaction R01676.
4. Xanthine <=> Urate. Reaction R02103 or R02107.

## Zeaxanthin biosynthesis, lycopene => beta-carotene => zeaxanthin (module M01045, partly present)
1. Lycopene <=> gamma-Carotene. Reaction R05341.
2. gamma-Carotene <=> beta-Carotene. Reaction R03824.
3. beta-Carotene => beta-Cryptoxanthin. beta-Carotene + 2 Reduced ferredoxin + H+ + Oxygen <=> beta-Cryptoxanthin + 2 Oxidized ferredoxin + H2O (R07558, EC 1.14.15.24). Catalysed by beta-carotene 3-hydroxylase: K5I29_06220.
4. beta-Cryptoxanthin => Zeaxanthin. beta-Cryptoxanthin + 2 Reduced ferredoxin + H+ + Oxygen <=> Zeaxanthin + 2 Oxidized ferredoxin + H2O (R07559, EC 1.14.15.24). Catalysed by beta-carotene 3-hydroxylase: K5I29_06220.

## Further reactions
  (S)-3-Hydroxyhexadecanoyl-CoA <=> 3-Oxopalmitoyl-CoA. (S)-3-Hydroxyhexadecanoyl-CoA + NAD+ <=> 3-Oxopalmitoyl-CoA + NADH + H+ (R04737, EC 1.1.1.35). Catalysed by 3-hydroxyacyl-CoA dehydrogenase: K5I29_03755.
  3-Oxopalmitoyl-CoA <=> Tetradecanoyl-CoA + Acetyl-CoA. Tetradecanoyl-CoA + Acetyl-CoA <=> CoA + 3-Oxopalmitoyl-CoA (R03991, EC 2.3.1.16). Catalysed by acetyl-CoA acyltransferase: K5I29_03750.
  (S)-3-Hydroxytetradecanoyl-CoA <=> 3-Oxotetradecanoyl-CoA. (S)-3-Hydroxytetradecanoyl-CoA + NAD+ <=> 3-Oxotetradecanoyl-CoA + NADH (R04739, EC 1.1.1.35). Catalysed by 3-hydroxyacyl-CoA dehydrogenase: K5I29_03755.
  3-Oxotetradecanoyl-CoA <=> Lauroyl-CoA + Acetyl-CoA. Lauroyl-CoA + Acetyl-CoA <=> CoA + 3-Oxotetradecanoyl-CoA (R03858, EC 2.3.1.16). Catalysed by acetyl-CoA acyltransferase: K5I29_03750.
  (S)-3-Hydroxydodecanoyl-CoA <=> 3-Oxododecanoyl-CoA. (S)-3-Hydroxydodecanoyl-CoA + NAD+ <=> 3-Oxododecanoyl-CoA + NADH + H+ (R04741, EC 1.1.1.35). Catalysed by 3-hydroxyacyl-CoA dehydrogenase: K5I29_03755.
  3-Oxododecanoyl-CoA <=> Decanoyl-CoA + Acetyl-CoA. Decanoyl-CoA + Acetyl-CoA <=> CoA + 3-Oxododecanoyl-CoA (R04742, EC 2.3.1.16). Catalysed by acetyl-CoA acyltransferase: K5I29_03750.
  (S)-Hydroxydecanoyl-CoA <=> 3-Oxodecanoyl-CoA. (S)-Hydroxydecanoyl-CoA + NAD+ <=> 3-Oxodecanoyl-CoA + NADH + H+ (R04743, EC 1.1.1.35). Catalysed by 3-hydroxyacyl-CoA dehydrogenase: K5I29_03755.
  3-Oxodecanoyl-CoA <=> Octanoyl-CoA + Acetyl-CoA. Octanoyl-CoA + Acetyl-CoA <=> CoA + 3-Oxodecanoyl-CoA (R03778, EC 2.3.1.16). Catalysed by acetyl-CoA acyltransferase: K5I29_03750.
  (S)-3-Hydroxyoctanoyl-CoA <=> 3-Oxooctanoyl-CoA. (S)-3-Hydroxyoctanoyl-CoA + NAD+ <=> 3-Oxooctanoyl-CoA + NADH + H+ (R04745, EC 1.1.1.35). Catalysed by 3-hydroxyacyl-CoA dehydrogenase: K5I29_03755.
  3-Oxooctanoyl-CoA <=> Hexanoyl-CoA + Acetyl-CoA. Hexanoyl-CoA + Acetyl-CoA <=> CoA + 3-Oxooctanoyl-CoA (R04747, EC 2.3.1.16). Catalysed by acetyl-CoA acyltransferase: K5I29_03750.
  (S)-Hydroxyhexanoyl-CoA <=> 3-Oxohexanoyl-CoA. (S)-Hydroxyhexanoyl-CoA + NAD+ <=> 3-Oxohexanoyl-CoA + NADH + H+ (R04748, EC 1.1.1.35). Catalysed by 3-hydroxyacyl-CoA dehydrogenase: K5I29_03755.
  3-Oxohexanoyl-CoA <=> Butanoyl-CoA + Acetyl-CoA. Acetyl-CoA + Butanoyl-CoA <=> CoA + 3-Oxohexanoyl-CoA (R01177, EC 2.3.1.16, 2.3.1.9). Catalysed by acetyl-CoA C-acetyltransferase: K5I29_03865; acetyl-CoA acyltransferase: K5I29_03750.
  Crotonoyl-CoA <=> (S)-3-Hydroxybutanoyl-CoA. (S)-3-Hydroxybutanoyl-CoA <=> Crotonoyl-CoA + H2O (R03026, EC 4.2.1.150). Catalysed by short-chain-enoyl-CoA hydratase: K5I29_10480.
  (S)-3-Hydroxybutanoyl-CoA <=> Acetoacetyl-CoA. (S)-3-Hydroxybutanoyl-CoA + NAD+ <=> Acetoacetyl-CoA + NADH + H+ (R01975, EC 1.1.1.35). Catalysed by 3-hydroxyacyl-CoA dehydrogenase: K5I29_03755.
  3-Oxo-OPC8-CoA <=> OPC6-CoA. OPC6-CoA + Acetyl-CoA <=> CoA + 3-Oxo-OPC8-CoA (R07891, EC 2.3.1.16). Catalysed by acetyl-CoA acyltransferase: K5I29_03750.
  3-Oxo-OPC6-CoA <=> OPC4-CoA. OPC4-CoA + Acetyl-CoA <=> CoA + 3-Oxo-OPC6-CoA (R07895, EC 2.3.1.16). Catalysed by acetyl-CoA acyltransferase: K5I29_03750.
  3-Oxo-OPC4-CoA <=> (+)-7-Isojasmonic acid CoA. (+)-7-Isojasmonic acid CoA + Acetyl-CoA <=> CoA + 3-Oxo-OPC4-CoA (R07899, EC 2.3.1.16). Catalysed by acetyl-CoA acyltransferase: K5I29_03750.
  (2S)-Ethylmalonyl-CoA <=> (2R)-Ethylmalonyl-CoA (R09979, EC 5.1.99.1). Catalysed by methylmalonyl-CoA/ethylmalonyl-CoA epimerase: mce.
  5'-Methylthioadenosine <=> 5-Methylthio-D-ribose. 5'-Methylthioadenosine + H2O <=> Adenine + 5-Methylthio-D-ribose (R01401, EC 3.2.2.9). Catalysed by adenosylhomocysteine nucleosidase: K5I29_03965.
  (S)-3-Methyl-2-oxopentanoic acid <=> L-Isoleucine. L-Isoleucine + 2-Oxoglutarate <=> (S)-3-Methyl-2-oxopentanoic acid + L-Glutamate (R02199, EC 2.6.1.42). Catalysed by branched-chain amino acid aminotransferase: K5I29_04425, K5I29_07710.
  alpha-D-Glucose 6-phosphate <=> beta-D-Glucose 6-phosphate (R02739, EC 5.3.1.9). Catalysed by glucose-6-phosphate isomerase: pgi.
  Uridine <=> alpha-D-Ribose 1-phosphate. Uridine + Orthophosphate <=> Uracil + alpha-D-Ribose 1-phosphate (R01876, EC 2.4.2.3). Catalysed by uridine phosphorylase: K5I29_03935.
  GTP <=> 2,5-Diamino-6-(5-phospho-D-ribosylamino)pyrimidin-4(3H)-one. GTP + 4 H2O <=> Formate + 2,5-Diamino-6-(5-phospho-D-ribosylamino)pyrimidin-4(3H)-one + 2 Orthophosphate (R00425, EC 3.5.4.25). Catalysed by GTP cyclohydrolase II: ribA (K5I29_06200).
  2,5-Diamino-6-(5-phospho-D-ribosylamino)pyrimidin-4(3H)-one <=> 5-Amino-6-(5'-phosphoribosylamino)uracil. 2,5-Diamino-6-(5-phospho-D-ribosylamino)pyrimidin-4(3H)-one + H2O <=> 5-Amino-6-(5'-phosphoribosylamino)uracil + Ammonia (R03459, EC 3.5.4.26). Catalysed by diaminohydroxyphosphoribosylaminopyrimidine deaminase / 5-amino-6-(5-phosphoribosylamino)uracil reductase: ribD (K5I29_00330).
  5-Amino-6-(5'-phosphoribosylamino)uracil <=> 5-Amino-6-(5'-phospho-D-ribitylamino)uracil. 5-Amino-6-(5'-phospho-D-ribitylamino)uracil + NADP+ <=> 5-Amino-6-(5'-phosphoribosylamino)uracil + NADPH + H+ (R03458, EC 1.1.1.193). Catalysed by diaminohydroxyphosphoribosylaminopyrimidine deaminase / 5-amino-6-(5-phosphoribosylamino)uracil reductase: ribD.
  5-Amino-6-(1-D-ribitylamino)uracil + L-3,4-Dihydroxybutan-2-one 4-phosphate <=> 6,7-Dimethyl-8-(D-ribityl)lumazine. 5-Amino-6-(1-D-ribitylamino)uracil + L-3,4-Dihydroxybutan-2-one 4-phosphate <=> 6,7-Dimethyl-8-(D-ribityl)lumazine + 2 H2O + Orthophosphate (R04457, EC 2.5.1.78). Catalysed by 6,7-dimethyl-8-ribityllumazine synthase: ribH (K5I29_01675).
  6,7-Dimethyl-8-(D-ribityl)lumazine <=> Riboflavin. 2 6,7-Dimethyl-8-(D-ribityl)lumazine <=> Riboflavin + 5-Amino-6-(1-D-ribitylamino)uracil (R00066, EC 2.5.1.9). Catalysed by riboflavin synthase: K5I29_12140.
  Riboflavin <=> FMN. ATP + Riboflavin <=> ADP + FMN (R00549, EC 2.7.1.26). Catalysed by riboflavin kinase / FMN adenylyltransferase: K5I29_12050.
  FMN <=> FAD. ATP + FMN <=> Diphosphate + FAD (R00161, EC 2.7.7.2). Catalysed by riboflavin kinase / FMN adenylyltransferase: K5I29_12050.
  Thiamin monophosphate <=> Thiamin diphosphate. ATP + Thiamin monophosphate <=> ADP + Thiamin diphosphate (R00617, EC 2.7.4.16). Catalysed by thiamine-monophosphate kinase: thiL (K5I29_09795).
  2-Methoxy-6-all-trans-polyprenyl-1,4-benzoquinol <=> 5-Methoxy-2-methyl-3-(all-trans-polyprenyl)benzene-1,4-diol. S-Adenosyl-L-methionine + 2-Methoxy-6-all-trans-polyprenyl-1,4-benzoquinol <=> S-Adenosyl-L-homocysteine + 5-Methoxy-2-methyl-3-(all-trans-polyprenyl)benzene-1,4-diol (R09737, EC 2.1.1.201). Catalysed by demethylmenaquinone methyltransferase / 2-methoxy-6-polyprenyl-1,4-benzoquinol methylase: ubiE.
  UDP-glucose <=> UDP-glucuronate. UDP-glucose + H2O + 2 NAD+ <=> UDP-glucuronate + 2 NADH + 2 H+ (R00286, EC 1.1.1.22). Catalysed by UDPglucose 6-dehydrogenase: K5I29_08175.
  L-Homocysteine <=> L-Methionine. 5-Methyltetrahydrofolate + L-Homocysteine <=> Tetrahydrofolate + L-Methionine (R00946, EC 2.1.1.13). Catalysed by 5-methyltetrahydrofolate--homocysteine methyltransferase: metH (K5I29_13175).
  Cob(II)yrinate a,c diamide <=> Adenosyl cobyrinate a,c diamide. 2 ATP + 2 Cob(II)yrinate a,c diamide + [Reduced NADPH---hemoprotein reductase] <=> 2 Triphosphate + 2 Adenosyl cobyrinate a,c diamide + [Oxidized NADPH---hemoprotein reductase] (R12184, EC 2.5.1.17). Catalysed by cob(I)alamin adenosyltransferase: K5I29_01885.
  Phenylacetic acid <=> Phenylacetyl-CoA. ATP + Phenylacetic acid + CoA <=> AMP + Diphosphate + Phenylacetyl-CoA (R02539, EC 6.2.1.30). Catalysed by phenylacetate-CoA ligase: K5I29_10840.
  (3S)-3-Hydroxyadipyl-CoA <=> 3-Oxoadipyl-CoA. (3S)-3-Hydroxyadipyl-CoA + NAD+ <=> 3-Oxoadipyl-CoA + NADH + H+ (R06941, EC 1.1.1.157). Catalysed by 3-hydroxybutyryl-CoA dehydrogenase: K5I29_02790, K5I29_06365.
  3-Oxoadipyl-CoA <=> Succinyl-CoA. Succinyl-CoA + Acetyl-CoA <=> CoA + 3-Oxoadipyl-CoA (R00829, EC 2.3.1.16). Catalysed by acetyl-CoA acyltransferase: K5I29_03750.
  3,4-Dihydroxy-L-phenylalanine <=> 4,5-seco-Dopa. 3,4-Dihydroxy-L-phenylalanine + Oxygen <=> 4,5-seco-Dopa (R08836, EC 1.13.11.-). Catalysed by 4,5-DOPA dioxygenase extradiol: ygiD (K5I29_01435).
  Coproporphyrin III <=> Fe-coproporphyrin III. Fe-coproporphyrin III + 2 H+ <=> Coproporphyrin III + Fe2+ (R11329, EC 4.99.1.9). Catalysed by protoporphyrin/coproporphyrin ferrochelatase: hemH.
  (Z)-But-2-ene-1,2,3-tricarboxylate <=> (2S,3R)-3-Hydroxybutane-1,2,3-tricarboxylate. (2S,3R)-3-Hydroxybutane-1,2,3-tricarboxylate <=> (Z)-But-2-ene-1,2,3-tricarboxylate + H2O (R04425, EC 4.2.1.99). Catalysed by aconitate hydratase 2 / 2-methylisocitrate dehydratase: K5I29_00235.
